Lysine degradation in Lactobacillus gasseri (strain ATCC 33323 / DSM 20243)
Subsystem of Path2Models BMID000000141158, a genome-scale metabolic model of Lactobacillus gasseri (strain ATCC 33323 / DSM 20243). It holds 3 reactions and 4 genes.
The model assigns no subsystems; reactions are grouped by the KEGG pathway of their KEGG reaction, so a group may be only a fragment of its pathway. Arrows are two-way because the pipeline did not curate directions.

- CoA + acetoacetyl-CoA(4-) <-> 2 acetyl-CoA(4-) in the intracellular. Acetyl-CoA:acetyl-CoA C-acetyltransferase (EC 2.3.1.16, 2.3.1.9), encoded by LGAS_RS06750 [LGAS_1374].
- H2O + L-saccharopine + NAD(+) <-> H(+) + NADH(2-) + allysine zwitterion + L-glutamate in the intracellular. N6-(L-1,3-Dicarboxypropyl)-L-lysine:NAD+ oxidoreductase (EC 1.5.1.9), encoded by MetaCyc_GHTY_868_MONOMER or MetaCyc_GHTY_968_MONOMER.
- H(+) + L-lysinium(1+) <-> CO(2) + cadaverine in the intracellular. L-lysine carboxy-lyase (cadaverine-forming) (EC 4.1.1.18), encoded by MetaCyc_GHTY_1881_MONOMER.